# Phosphatidylethanolamine Biosynthesis PE(14:1(9Z)/22:6(4Z,7Z,10Z,13Z,16Z,19Z)) (SMP0082287, PW083305)

Organism: Bos taurus
Category: Metabolite Pathway / Metabolic
Propagated by homology from SMP0015111

## Summary
Phosphatidylethanolamines (PE) are a class of phospholipids that incorporate a phosphoric acid headgroup into a diacylglycerol backbone. They are the second most abundant phospholipid in eukaryotic cell membranes, and contrary to phosphatidylcholine, it is concentrated with phosphatidylserine in the cell membrane's inner leaflet. In the visualization, all enzymes that are dark green in colour are membrane-localized. The first pathway synthesizes phosphatidylethanolamine from ethanolamine via the Kennedy pathway. First, the cytosol-localized enzyme choline/ethanolamine kinase catalyzes the conversion of choline into phosphocholine. Second, choline-phosphate cytidylyltransferase, localized to the endoplasmic reticulum membrane, catalyzes the conversion of phosphocholine to CDP-choline. Last, choline/ethanolaminephosphotransferase catalyzes phosphatidylcholine biosynthesis from CDP-choline. It requires either magnesium or manganese ions as cofactors. Phosphatidylethanolamine is also synthesized from phosphatidylserine at the mitochondrial inner membrane by phosphatidylserine decarboxylase. Phosphatidylserine, itself, is synthesized using a base-exchange reaction with phosphatidylcholine. This reaction is catalyzed by phosphatidylserine synthase which is located in the endoplasmic reticulum membrane.

## Proteins
Phosphatidylserine decarboxylase proenzyme, mitochondrial (PISD, Q58DH2); Ethanolamine-phosphate cytidylyltransferase (PCYT2, Q5EA75); Choline kinase alpha (CHKA, F1MI39); Phosphatidylserine synthase 1 (PTDSS1, Q2KHY9); Ethanolaminephosphotransferase 1 (SELENOI, Q17QM4)

## Metabolites
Adenosine diphosphate; Adenosine triphosphate; CDP-Ethanolamine; Carbon dioxide; Choline; Cytidine monophosphate; Cytidine triphosphate; DG(14:1(9Z)/22:6(4Z,7Z,10Z,13Z,16Z,19Z)/0:0); Ethanolamine; Hydrogen Ion; L-Serine; O-Phosphoethanolamine; PC(14:1(9Z)/22:6(4Z,7Z,10Z,13Z,16Z,19Z)); PE(14:1(9Z)/22:6(4Z,7Z,10Z,13Z,16Z,19Z)); PS(14:1(9Z)/22:6(4Z,7Z,10Z,13Z,16Z,19Z)); Pyrophosphate

## Steps
1. Ethanolamine + Adenosine triphosphate => Adenosine diphosphate + Hydrogen Ion + O-Phosphoethanolamine; catalyst: Choline kinase alpha (CHKA); EC 2.7.1.82
2. Cytidine triphosphate + O-Phosphoethanolamine => CDP-Ethanolamine + Pyrophosphate; catalyst: Ethanolamine-phosphate cytidylyltransferase (PCYT2); EC 2.7.7.14
3. CDP-Ethanolamine + DG(14:1(9Z)/22:6(4Z,7Z,10Z,13Z,16Z,19Z)/0:0) => Cytidine monophosphate + PE(14:1(9Z)/22:6(4Z,7Z,10Z,13Z,16Z,19Z)); catalyst: Ethanolaminephosphotransferase 1 (SELENOI)
4. Transport: PE(14:1(9Z)/22:6(4Z,7Z,10Z,13Z,16Z,19Z)) [Endoplasmic Reticulum Membrane] => PE(14:1(9Z)/22:6(4Z,7Z,10Z,13Z,16Z,19Z)) [Mitochondrial Inner Membrane]
5. L-Serine + PC(14:1(9Z)/22:6(4Z,7Z,10Z,13Z,16Z,19Z)) => Choline + PS(14:1(9Z)/22:6(4Z,7Z,10Z,13Z,16Z,19Z)); catalyst: Phosphatidylserine synthase 1 (PTDSS1); EC 2.7.8.-
6. Transport: PS(14:1(9Z)/22:6(4Z,7Z,10Z,13Z,16Z,19Z)) [Endoplasmic Reticulum Membrane] => PS(14:1(9Z)/22:6(4Z,7Z,10Z,13Z,16Z,19Z)) [Mitochondrial Inner Membrane]
7. PS(14:1(9Z)/22:6(4Z,7Z,10Z,13Z,16Z,19Z)) => PE(14:1(9Z)/22:6(4Z,7Z,10Z,13Z,16Z,19Z)) + Carbon dioxide; catalyst: Phosphatidylserine decarboxylase proenzyme, mitochondrial (PISD)

## Linked pathways
Phosphatidylcholine Biosynthesis via PC(14:1(9Z)/22:6(4Z,7Z,10Z,13Z,16Z,19Z))

## References
PMID 19393038, PMID 16305752, PMID 6859873